# Cardiolipin Biosynthesis CL(18:0/22:5(7Z,10Z,13Z,16Z,19Z)/20:3(11Z,14Z,17Z)/18:2(9Z,12Z)) (SMP0651451)

Organism: Rattus norvegicus
Category: Metabolite Pathway / Metabolic

## Summary
Cardiolipin (CL) is an important component of the inner mitochondrial membrane where it constitutes about 20% of the total lipid composition. It is essential for the optimal function of numerous enzymes that are involved in mitochondrial energy metabolism (Wikipedia). Cardiolipin biosynthesis occurs mainly in the mitochondria, but there also exists an alternative synthesis route for CDP-diacylglycerol that takes place in the endoplasmic reticulum. This second route may supplement this pathway. All membrane-localized enzymes are coloured dark green in the image. First, dihydroxyacetone phosphate (or glycerone phosphate) from glycolysis is used by the cytosolic enzyme glycerol-3-phosphate dehydrogenase [NAD(+)] to synthesize sn-glycerol 3-phosphate. Second, the mitochondrial outer membrane enzyme glycerol-3-phosphate acyltransferase esterifies an acyl-group to the sn-1 position of sn-glycerol 3-phosphate to form 1-acyl-sn-glycerol 3-phosphate (lysophosphatidic acid or LPA). Third, the enzyme 1-acyl-sn-glycerol-3-phosphate acyltransferase converts LPA into phosphatidic acid (PA or 1,2-diacyl-sn-glycerol 3-phosphate) by esterifying an acyl-group to the sn-2 position of the glycerol backbone. PA is then transferred to the inner mitochondrial membrane to continue cardiolipin synthesis. Fourth, magnesium-dependent phosphatidate cytidylyltransferase catalyzes the conversion of PA into CDP-diacylglycerol. Fifth, CDP-diacylglycerol--glycerol-3-phosphate 3-phosphatidyltransferase synthesizes phosphatidylglycerophosphate (PGP). Sixth, phosphatidylglycerophosphatase and protein-tyrosine phosphatase dephosphorylates PGP to form phosphatidylglycerol (PG). Last, cardiolipin synthase catalyzes the synthesis of cardiolipin by transferring a phosphatidyl group from a second CDP-diacylglycerol to PG. It requires a divalent metal cation cofactor.

## References
PMID 15057822, PMID 22673903, PMID 15489334, PMID 15632090